One subsystem of 227945.7 (emmamglass/ProbioticsAndWomensHealth), a genome-scale metabolic model of Lactobacillus ultunensis: 12 reactions and 6 genes.
The model file names no subsystems; reactions are grouped by the subsystem or pathway that their identifiers have in BiGG, VMH, KEGG or MetaCyc, so a group may be only a fragment of its pathway.
The model names genes by KEGG entries, such as vbc:C5Q97_12290. These are probably homologs, not this organism's own genes.

- Acetyl-CoA + Serotonin -> N-Acetylserotonin + CoA + H+ in the cytosol. Acetyl-CoA:aralkylamine N-acetyltransferase (EC 2.3.1.87), encoded by vbc:C5Q97_12290.
- Indole-3-acetamide + H2O -> Indoleacetate + NH3 in the cytosol. Indole Acetamide Hydrolase (EC 3.5.1.4), encoded by vei:Veis_0353 or lagg:B0E33_10030.
- o-Aminomuconate + H2O -> NH3 + 4-Oxalocrotonate in the cytosol. 2-Aminomuconate Aminohydrolase (EC 3.5.99.5), encoded by sufl:FIL70_14010.
- 5-Hydroxy-N-formylkynurenine + H2O <-> 5-Hydroxykynurenine + Formate + H+ in the cytosol. Aryl-formylamine amidohydrolase (EC 3.5.1.9), encoded by dod:DCS32_08935.
- N-Formylkynurenine + H2O <-> L-Kynurenine + Formate + H+ in the cytosol. Arylformamidase (EC 3.5.1.9), encoded by dod:DCS32_08935.
- Formylanthranilate + H2O <-> Formate + H+ + Anthranilate in the cytosol. N-Formylanthranilate amidohydrolase (EC 3.5.1.9), encoded by dod:DCS32_08935.
- O2 + Anthranilate + FADH2 -> H2O + FAD + 3-Hydroxyanthranilate in the cytosol. Anthranilate,Fad:Oxygen Oxidoreductase (3-Hydroxylating) (EC 1.14.14.8), no gene assigned.
- 3-Hydroxyanthranilate + O2 -> 2-Amino-3-carboxymuconate semialdehyde in the cytosol. 3-Hydroxyanthranilate:oxygen 3,4-oxidoreductase (decyclizing) (EC 1.13.11.6), no gene assigned.
- 2-Amino-3-carboxymuconate semialdehyde + H+ -> 2-Aminomuconate semialdehyde + CO2 in the cytosol. 2-Amino-3-carboxymuconate semialdehyde carboxy-lyase (EC 4.1.1.45), encoded by halg:HUG10_18735.
- 2-Amino-3-carboxymuconate semialdehyde -> H2O + H+ + Quinolinate in the cytosol. rxn02989, no gene assigned.
- L-Kynurenine + H2O -> L-Alanine + H+ + Anthranilate in the cytosol. L-Kynurenine hydrolase (EC 3.7.1.3), no gene assigned.
- O2 + L-Tryptophan -> N-Formylkynurenine in the cytosol. L-tryptophan:oxygen 2,3-oxidoreductase (decyclizing) (EC 1.13.11.11, 1.13.11.52), no gene assigned.

Genes: vbc:C5Q97_12290, halg:HUG10_18735, vei:Veis_0353, lagg:B0E33_10030, sufl:FIL70_14010, dod:DCS32_08935

Subsystem: Tryptophan metabolism